Pyrimidine metabolism in [Eubacterium] sp. 38 16 & CAG:146 (metagenomic species pangenome msp_0337)
Subsystem of Gut microbiome atlas model msp_0337, a genome-scale metabolic model of [Eubacterium] sp. 38 16 & CAG:146 (metagenomic species pangenome msp_0337). It holds 44 reactions.
The model file names no subsystems; reactions are grouped by the subsystem or pathway that their identifiers have in BiGG, VMH, KEGG or MetaCyc, so a group may be only a fragment of its pathway.

1. Cytidine-5'-monophosphate phosphoribo(deoxyribo)hydrolase, EC 3.2.2.10
   H2O + CMP ⇌ ribose-5-phosphate + Cytosine  (cytosol)

2. Cytidine-5'-monophosphate phosphohydrolase, EC 3.1.3.5, 3.1.3.5
   H2O + CMP → Phosphate + H+ + Cytidine  (cytosol)

3. ATP:cytidine 5'-phosphotransferase, EC 2.7.1.48
   ATP + Cytidine → ADP + CMP  (cytosol)

4. UTP:cytidine 5'-phosphotransferase, EC 2.7.1.48
   UTP + Cytidine → UDP + CMP  (cytosol)

5. GTP:cytidine 5'-phosphotransferase, EC 2.7.1.48
   GTP + Cytidine → GDP + CMP  (cytosol)

6. ITP:cytidine 5'-phosphotransferase, EC 2.7.1.48
   ITP + Cytidine → CMP + IDP  (cytosol)

7. dGTP:cytidine 5'-phosphotransferase, EC 2.7.1.48
   dGTP + Cytidine → CMP + dGDP  (cytosol)

8. dUTP:cytidine 5'-phosphotransferase, EC 2.7.1.48
   dUTP + Cytidine → CMP + dUDP  (cytosol)

9. ATP:dTMP phosphotransferase, EC 2.7.4.4, 2.7.4.9
   ATP + dUMP ⇌ ADP + dUDP  (cytosol)

10. ATP:CMP phosphotransferase, EC 2.7.4.14
   ATP + CMP ⇌ ADP + CDP  (cytosol)

11. Carbon-dioxide:L-glutamine amido-ligase (ADP-forming,, EC 6.3.5.5
   H2O + 2 ATP + L-Glutamine + H2CO3 → 2 ADP + Phosphate + L-Glutamate + H+ + Carbamoylphosphate  (cytosol)

12. Carbamoyl-phosphate:L-aspartate carbamoyltransferase, EC 2.1.3.2
   L-Aspartate + Carbamoylphosphate → Phosphate + 2 H+ + N-Carbamoyl-L-aspartate  (cytosol)

13. (S)-Dihydroorotate amidohydrolase, EC 3.5.2.3
   H2O + S-Dihydroorotate ⇌ H+ + N-Carbamoyl-L-aspartate  (cytosol)

14. N-Carbamoyl-beta-alanine amidohydrolase, EC 3.5.1.6
   H2O + 2 H+ + 3-Ureidopropanoate → CO2 + NH3 + beta-Alanine  (cytosol)

15. P1,P4-Bis(5'-nucleosyl)-tetraphosphate nucleotidohydrolase, EC 3.6.1.17
   H2O + UppppU → UTP + UMP  (cytosol)

16. UTP:ammonia ligase(ADP-forming), EC 6.3.4.2
   ATP + NH3 + UTP ⇌ ADP + Phosphate + CTP + 2 H+  (cytosol)

17. UTP:ammonia ligase(ADP-forming), EC 6.3.4.2
   H2O + ATP + L-Glutamine + UTP → ADP + Phosphate + L-Glutamate + CTP + 2 H+  (cytosol)

18. UTP:uridine 5'-phosphotransferase, EC 2.7.1.48
   UTP + Uridine → UDP + UMP  (cytosol)

19. ATP:nucleoside-phosphate phosphotransferase, EC 2.7.4.4, 2.7.4.14, 2.7.4.22, 2.7.4.-
   ATP + UMP ⇌ ADP + UDP  (cytosol)

20. Uridine 5'-monophosphate phosphohydrolase, EC 3.1.3.5, 3.1.3.5
   H2O + UMP → Phosphate + H+ + Uridine  (cytosol)

21. ATP:uridine 5'-phosphotransferase, EC 2.7.1.48
   ATP + Uridine → ADP + UMP  (cytosol)

22. Orotidine-5'-phosphate carboxy-lyase, EC 4.1.1.23
   H+ + Orotidylic acid ⇌ CO2 + UMP  (cytosol)

23. GTP:uridine 5'-phosphotransferase, EC 2.7.1.48
   GTP + Uridine → GDP + UMP  (cytosol)

24. ITP:uridine 5'-phosphotransferase, EC 2.7.1.48
   ITP + Uridine → IDP + UMP  (cytosol)

25. Uridine ribohydrolase, EC 3.2.2.3, 3.2.2.8
   H2O + Uridine ⇌ Uracil + D-Ribose  (cytosol)

26. UMP:pyrophosphate phosphoribosyltransferase, EC 2.4.2.9
   Uracil + PRPP → PPi + UMP  (cytosol)

27. Uridine:orthophosphate ribosyltransferase, EC 2.4.2.2, 2.4.2.3
   Phosphate + H+ + Uridine ⇌ Uracil + Ribose 1-phosphate  (cytosol)

28. deoxyuridine:orthophosphate 2-deoxy-D-ribosyltransferase, EC 2.4.2.1, 2.4.2.4, 2.4.2.23, 2.4.2.2
   Phosphate + H+ + Deoxyuridine ⇌ Uracil + deoxyribose-1-phosphate  (cytosol)

29. dGTP:uridine 5'-phosphotransferase, EC 2.7.1.48
   dGTP + Uridine → UMP + dGDP  (cytosol)

30. dUTP:uridine 5'-phosphotransferase, EC 2.7.1.48
   Uridine + dUTP → UMP + dUDP  (cytosol)

31. Ribonucleotide reductase: UTP, EC 1.17.4.2
   UTP + trdrd → H2O + dUTP + trdox  (cytosol)

32. dUTP nucleotidohydrolase, EC 3.6.1.19, 3.6.1.23
   H2O + dUTP → PPi + dUMP  (cytosol)

33. 5'-nucleotidase (dUMP), EC 3.1.3.5, 3.1.3.5
   H2O + dUMP → Phosphate + H+ + Deoxyuridine  (cytosol)

34. ATP:deoxyuridine 5'-phosphotransferase, EC 2.7.1.21
   ATP + Deoxyuridine → ADP + dUMP  (cytosol)

35. ATP:dTMP phosphotransferase, EC 2.7.4.12, 2.7.4.9
   ATP + dTMP ⇌ ADP + dTDP  (cytosol)

36. 2',3'-Cyclic UMP 3'-nucleotidohydrolase, EC 3.1.4.16
   H2O + 2',3'-Cyclic UMP → 3'-UMP  (cytosol)

37. Uridine 3'-monophosphate phosphohydrolase, EC 3.1.3.6
   H2O + 3'-UMP → Phosphate + H+ + Uridine  (cytosol)

38. 2',3'-Cyclic CMP 3'-nucleotidohydrolase, EC 3.1.4.16
   H2O + 2',3'-Cyclic CMP → 3'-CMP  (cytosol)

39. Cytidine 3'-phosphate phosphohydrolase, EC 3.1.3.6
   H2O + 3'-CMP → Phosphate + H+ + Cytidine  (cytosol)

40. 3-Ureidoisobutyrate amidohydrolase, EC 3.5.1.6
   H2O + 2 H+ + 3-Ureidoisobutyrate → CO2 + NH3 + 3-Aminoisobutanoate  (cytosol)

41. TRDR, EC 1.6.4.5, 1.8.1.9
   NADP + trdrd → NADPH + H+ + trdox  (cytosol)

42. (S)-Dihydroorotate:(acceptor) oxidoreductase, EC 1.3.1.14, 1.3.99.11, 1.3.3.2
   NADH + H+ + Orotate → NAD + S-Dihydroorotate  (cytosol)

43. (S)-dihydroorotate:quinone oxidoreductase, EC 1.3.5.2
   S-Dihydroorotate + Chinone → Orotate + Quinol  (cytosol)

44. Orotidine-5'-phosphate:pyrophosphate phosphoribosyltransferase, EC 2.4.2.10
   PRPP + Orotate → PPi + Orotidylic acid  (cytosol)